# De Novo Triacylglycerol Biosynthesis TG(22:0/i-13:0/i-17:0) (SMP0036530, PW037432)

Organism: Homo sapiens
Category: Metabolic

## Reactions
1. NADH + Dihydroxyacetone phosphate + Hydrogen Ion => NAD + Glycerol 3-phosphate; catalysed by Glycerol-3-phosphate dehydrogenase [NAD(+)], cytoplasmic (GPD1)
2. Docosanoyl-CoA + Glycerol 3-phosphate => Coenzyme A + LPA(22:0/0:0); catalysed by Glycerol-3-phosphate acyltransferase 1, mitochondrial (GPAM)
3. Isotridecanoyl-CoA + LPA(22:0/0:0) => Coenzyme A + PA(22:0/i-13:0); catalysed by 1-acyl-sn-glycerol-3-phosphate acyltransferase alpha (AGPAT1)
4. Water + PA(22:0/i-13:0) => DG(22:0/i-13:0/0:0) + Phosphate; catalysed by Phosphatidate phosphatase LPIN1 (LPIN1)
5. DG(22:0/i-13:0/0:0) + Isoheptadecanoyl-CoA => Coenzyme A + TG(22:0/i-13:0/i-17:0); catalysed by Diacylglycerol O-acyltransferase 1 (DGAT1)

## Linked pathways
Glycolysis via Dihydroxyacetone phosphate

## Proteins
Glycerol-3-phosphate acyltransferase 1, mitochondrial (GPAM, Q9HCL2); Glycerol-3-phosphate dehydrogenase [NAD(+)], cytoplasmic (GPD1, P21695); 1-acyl-sn-glycerol-3-phosphate acyltransferase alpha (AGPAT1, Q99943); Diacylglycerol O-acyltransferase 1 (DGAT1, O75907); Phosphatidate phosphatase LPIN1 (LPIN1, Q14693)

## Metabolites
Coenzyme A; DG(22:0/i-13:0/0:0); Dihydroxyacetone phosphate; Docosanoyl-CoA; Glycerol 3-phosphate; Hydrogen Ion; Isoheptadecanoyl-CoA; Isotridecanoyl-CoA; LPA(22:0/0:0); NAD; NADH; PA(22:0/i-13:0); Phosphate; TG(22:0/i-13:0/i-17:0); Water

## Description
A triglyceride (TG, triacylglycerol, TAG, or triacylglyceride) is an ester derived from glycerol and three fatty acids. Triglycerides are the main constituents of body fat in humans and other animals, as well as vegetable fat. They are also present in the blood to enable the bidirectional transference of adipose fat and blood glucose from the liver, and are a major component of human skin oils. (Wikipedia) De novo biosynthesis of triglycerides is also known as the phosphatidic acid pathway, and it is mainly associated with the liver and adipose tissue. All membrane-localized enzymes are coloured dark green in the image. First, dihydroxyacetone phosphate (or glycerone phosphate) from glycolysis is used by the cytosolic enzyme glycerol-3-phosphate dehydrogenase [NAD(+)] to synthesize sn-glycerol 3-phosphate. Second, the mitochondrial outer membrane enzyme glycerol-3-phosphate acyltransferase esterifies an acyl-group to the sn-1 position of sn-glycerol 3-phosphate to form 1-acyl-sn-glycerol 3-phosphate (lysophosphatidic acid or LPA). The next three steps are localized to the endoplasmic reticulum membrane. The enzyme 1-acyl-sn-glycerol-3-phosphate acyltransferase converts LPA into phosphatidic acid (1,2-diacyl-sn-glycerol 3-phosphate) by esterifying an acyl-group to the sn-2 position of the glycerol backbone. Next, magnesium-dependent phosphatidate phosphatase catalyzes the conversion of phosphatidic acid into diacylglycerol. Last, the enzyme diacylglycerol O-acyltransferase synthesizes triacylglycerol from diacylglycerol and a fatty acyl-CoA.

## References
PMID 18238778, PMID 21873652, PMID 16214399, PMID 8944226, PMID 24549054, PMID 7772607, PMID 14702039, PMID 17974005